One subsystem of NT5074 (franciscozorrilla/melanie_screen_GEMs), a genome-scale metabolic model of an organism or community that the file does not name: 3 reactions and 2 genes.
The model file names no subsystems; reactions are grouped by the subsystem or pathway that their identifiers have in BiGG, VMH, KEGG or MetaCyc, so a group may be only a fragment of its pathway.

1. Starch hydrolysis by alpha-1,4-amylase and alpha-1,6 pullulanase
   499 H2O + Starch n=1200 repeat units (300 repeat units amylose, 900 repeat units amylopectin, corresponds to potatoe starch) → 100 D-Glucose + 100 Maltose + 300 Maltotriose  (extracellular space)
   Genes: NZ_CP050956_1_2075 and NZ_CP050956_1_3214

2. Amylose hydrolysis by alpha-1,4-amylase
   199 H2O + Amylose (n=300 repeat units, alpha-1,4-glc) → 100 D-Glucose + 100 Maltose  (extracellular space)
   Genes: NZ_CP050956_1_2075

3. Pullulane hydrolysis by alpha-1,6 pullulanase and ?
   399 H2O + Pullulan (n=1200 repeat units, alpha-1,4 and alph-1,6 bounds) → 400 Maltotriose  (extracellular space)
   Genes: NZ_CP050956_1_3214

Genes: NZ_CP050956_1_2075, NZ_CP050956_1_3214

Subsystem: Starch metabolism